Lactobacillus casei 32G (Tjmoutinho/Lactobacillus): Drug metabolism - cytochrome P450
Organism: Lacticaseibacillus casei 32G
3 reactions and 2 genes.
The model file names no subsystems; reactions are grouped by the subsystem or pathway that their identifiers have in BiGG, VMH, KEGG or MetaCyc, so a group may be only a fragment of its pathway.

reaction | equation | compartment | EC | gene rule | PMID
rxn11838_c: 4-hydroxy-5-phenyltetrahydro-1,3-oxazin-2-one:NAD+ oxidoreductase | NAD + 4-Hydroxy-5-phenyltetrahydro-1,3-oxazin-2-one <=> NADH + H+ + 5-Phenyl-1,3-oxazinane-2,4-dione | cytosol | 1.1.1.1 | 1051652_._3_._peg_._2429 or 1051652_._3_._peg_._875 | -
rxn11809_c: alcophosphamide:NAD+ oxidoreductase | NADH + H+ + Aldophosphamide <=> NAD + Alcophosphamide | cytosol | 1.1.1.1 | 1051652_._3_._peg_._2429 or 1051652_._3_._peg_._875 | -
rxn11834_c: 2-phenyl-1,3-propanediol monocarbamate:NAD+ oxidoreductase | NAD + 2-Phenyl-1,3-propanediol monocarbamate <=> NADH + H+ + 3-Carbamoyl-2-phenylpropionaldehyde | cytosol | 1.1.1.1 | 1051652_._3_._peg_._2429 or 1051652_._3_._peg_._875 | -